One subsystem of SRR9220382.asm1 (Gibbons-Lab/2021_microbiome_course_data), a genome-scale metabolic model of an organism or community that the file does not name: 4 reactions and 3 genes.
The model file names no subsystems; reactions are grouped by the subsystem or pathway that their identifiers have in BiGG, VMH, KEGG or MetaCyc, so a group may be only a fragment of its pathway.

1. 2-dehydro-3-deoxy-phosphogluconate aldolase, EC 4.1.3.16, 4.1.3.42
   4 Hydroxy 2 oxoglutarate <-> Glyoxylate + Pyruvate  (cytosol)

2. Glyoxylate oxidase
   Glyoxylate + H2O + Nicotinamide adenine dinucleotide -> 2 H+ + Nicotinamide adenine dinucleotide - reduced + Oxalate  (cytosol)
   Genes: k141_8_95

3. Serine-glyoxilate aminotransferase, EC 2.6.1.45
   Glyoxylate + L-Serine <-> Glycine + Hydroxypyruvate  (cytosol)

4. (3R)-3-Hydroxybutanoyl-CoA hydro-lyase, EC 4.2.1.55
   (R)-3-Hydroxybutyryl-CoA <-> Crotonoyl-CoA + H2O  (cytosol)
   Genes: k141_9_259 or k141_9_260

Subsystem: Glyoxylate and dicarboxylate metabolism